N-glycan biosynthesis in Saccharomyces cerevisiae S288C
Subsystem of Model Exported from COBRA Toolbox (hongzhonglu/yeast_GEM_multi_omics_analysis), a genome-scale metabolic model of Saccharomyces cerevisiae S288C. It holds 7 reactions and 17 genes.

1. alpha 1,2-mannosyltransferase (r_0192)
   beta-D-mannosyldiacetylchitobiosyldiphosphodolichol + GDP-alpha-D-mannose + H+ -> alpha-D-mannosyl-beta-D-mannosyldiacetylchitobiosyldiphosphodolichol + GDP  (cytoplasm)
   Genes: KTR4 or KTR3 or KRE2 or YUR1 or KTR2 or KTR5 or KTR1 or KTR6
   Note: model.S(604,171) curated (PR #222)

2. dolichyl-phosphate D-mannosyltransferase (r_0361)
   dolichyl phosphate + GDP-alpha-D-mannose -> dolichyl D-mannosyl phosphate + GDP + H+  (cytoplasm)
   Genes: DPM1
   Note: model.S(601,318) curated (PR #222)

3. dolichyl-phosphate-mannose--protein mannosyltransferase (r_0362)
   dolichyl D-mannosyl phosphate -> dolichyl phosphate + mannan  (cytoplasm)
   Genes: (PMT2 and PMT1) or PMT5 or PMT4 or PMT3
   Note: model.S(602,319) curated (PR #222)

4. dolichyl beta-D-glucosyl phosphate:D-Glc-alpha-(1->3)-D-Man-alpha-(1->2)-D-Man-alpha-(1->2)-D-Man-alpha-(1->3)-[D-Man-alpha-(1->2)-D-Man-alpha-(1->3)-[D-Man-alpha-(1->2)-D-Man-alpha-(1->6)]-D-Man-alpha-(1->6)]-D-Man-beta-(1->4)-D-GlcNAc-beta-(1->4)-D-GlcNAc-diphosphodolichol alpha-1,3-glucosyltransferase (r_4321)
   H+ + Dolichyl beta-D-glucosyl phosphate + G10598 <-> dolichyl phosphate + G10599  (cytoplasm)
   Genes: ALG8
   Note: added after new annotation (PR #142) | model.S(602,3682) curated (PR #222)

5. Glucosidase 2 subunit alpha (EC 3.2.1.84) (Alpha-glucosidase II subunit alpha) (Glucosidase II subunit alpha) (Reversal of TOR2 lethality protein 2) (r_4165)
   H2O + G00171 <-> D-glucose + G00010  (cytoplasm)
   Genes: ROT2
   Note: added after new annotation (PR #142)

6. Glucosidase 2 subunit alpha (EC 3.2.1.84) (Alpha-glucosidase II subunit alpha) (Glucosidase II subunit alpha) (Reversal of TOR2 lethality protein 2) (r_4166)
   H2O + G00010 <-> D-glucose + G00011  (cytoplasm)
   Genes: ROT2
   Note: added after new annotation (PR #142)

7. Initiation-specific alpha-1,6-mannosyltransferase (EC 2.4.1.232) (Outer chain elongation protein 1) (r_4242)
   GDP-alpha-D-mannose + G10694 <-> H+ + GDP + G01813  (cytoplasm)
   Genes: OCH1
   Note: added after new annotation (PR #142)